Bile acid metabolism in Haemophilus haemolyticus M21639
Subsystem of AGORA2 Haemophilus haemolyticus M21639, a genome-scale metabolic model of Haemophilus haemolyticus M21639, version 2.01. It holds 3 reactions and 1 gene.
Reactions are grouped by the subsystem they have in other AGORA2 strains.

reaction | equation | compartment | EC | gene rule | PMID
DHOCEHL: 7alpha,12alpha-dihydroxy-3-oxochol-4-enoate hydro-lyase | 7alpha,12alpha-Dihydroxy-3-oxochol-4-enoate <-> H2O + 12alpha-Hydroxy-3-oxochola-4,6-dienoate | cytoplasm | - | eno [WP_005635098.1] | -
GDCABSHepp: Glycodeoxycholate hydrolysis by bile salt hydrolase (EC 3.5.1.24), periplasmatic | Glycodeoxycholic Acid + H2O -> deoxycholic acid + Glycine + H+ | periplasm | - | - | -
TDCABSHepp: Taurodeoxycholate hydrolysis by bile salt hydrolase (EC 3.5.1.24), periplasmatic | H2O + Taurodeoxycholic acid -> deoxycholic acid + Taurine | periplasm | - | - | -